Path2Models BMID000000141172: Sphingolipid metabolism
Organism: Bacillus cereus (strain AH187)
3 reactions and 2 genes.
The model assigns no subsystems; reactions are grouped by the KEGG pathway of their KEGG reaction, so a group may be only a fragment of its pathway. Arrows are two-way because the pipeline did not curate directions.

1. CDP-choline:N-acylsphingosine cholinephosphotransferase, EC 2.7.8.3
   H(+) + CMP + N-acyl-sphingosylphosphocholine ⇌ N-acylsphingosine + CDP-choline(1-)  (intracellular)
   Genes: BCAH187_A0805
   KEGG R01891

2. Sphingomyelin cholinephosphohydrolase, EC 3.1.4.12, 3.1.4.3
   H2O + N-acyl-sphingosylphosphocholine ⇌ H(+) + N-acylsphingosine + choline phosphate  (intracellular)
   Genes: BCAH187_A0805 or MetaCyc_GHXM_778_MONOMER
   KEGG R02541

3. ceramide:phosphatidylcholine cholinephosphotransferase, EC 2.7.8.27, 2.7.8.3
   N-acylsphingosine + a 1,2-diacyl-sn-glycero-3-phosphocholine ⇌ N-acyl-sphingosylphosphocholine + 1,2-diacyl-sn-glycerol  (intracellular)
   Genes: BCAH187_A0805
   KEGG R08969